One subsystem of Lactococcus lactis subsp. cremoris MG1363_GCF_000009425.1.seed (wupeng1998/PEAR), a genome-scale metabolic model of Lactococcus cremoris subsp. cremoris MG1363: 9 reactions and 5 genes.
The model file names no subsystems; reactions are grouped by the subsystem or pathway that their identifiers have in BiGG, VMH, KEGG or MetaCyc, so a group may be only a fragment of its pathway.

reaction | equation | compartment | EC | gene rule | PMID
rxn41452_c0 | S-Adenosyl-L-methionine + Malonyl-acyl-carrierprotein- -> S-Adenosyl-homocysteine + Malonyl-acp-methyl-ester | cytosol | 2.1.1.197 | - | -
3-oxo-glutaryl-[acp] methyl ester synthase | Malonyl-acyl-carrierprotein- + Malonyl-acp-methyl-ester <-> CO2 + ACP + 3-Ketoglutaryl-ACP-methyl-ester | cytosol | - | WP_011835565.1 | -
3-oxo-glutaryl-[acp] methyl ester reductase | NADPH + H+ + 3-Ketoglutaryl-ACP-methyl-ester <-> NADP + 3-Hydroxyglutaryl-ACP-methyl-ester | cytosol | 1.1.1.100 | WP_011835566.1 | -
RXN-11477 | 3-Hydroxyglutaryl-ACP-methyl-ester -> H2O + Enoylglutaryl-ACP-methyl-esters | cytosol | 4.2.1.59 | WP_011835563.1 or WP_011675575.1 | -
RXN-11478 | NADPH + H+ + Enoylglutaryl-ACP-methyl-esters <-> NADP + Glutaryl-ACP-methyl-esters | cytosol | 1.3.1.10 | WP_011834571.1 | -
RXN-11479 | Malonyl-acyl-carrierprotein- + Glutaryl-ACP-methyl-esters -> CO2 + ACP + 3-Ketopimeloyl-ACP-methyl-esters | cytosol | 2.3.1.41 | - | -
3-oxo-pimeloyl-[acp] methyl ester reductase | NADPH + H+ + 3-Ketopimeloyl-ACP-methyl-esters <-> NADP + 3-hydroxypimeloyl-ACP-methyl-esters | cytosol | 1.1.1.100 | WP_011835566.1 | -
RXN-11481 | 3-hydroxypimeloyl-ACP-methyl-esters -> H2O + Enoylpimeloyl-ACP-methyl-esters | cytosol | 4.2.1.59 | WP_011835563.1 or WP_011675575.1 | -
RXN-11482 | NADPH + H+ + Enoylpimeloyl-ACP-methyl-esters <-> NADP + O-[S-(6-methoxycarbonylhexanoyl)pantetheine-4'-phosphoryl]-L-serine(1-) residue | cytosol | 1.3.1.10 | WP_011834571.1 | -

Genes: WP_011835566.1, WP_011834571.1, WP_011835563.1, WP_011675575.1, WP_011835565.1

Subsystem: biotin biosynthesis I